Valine, leucine, and isoleucine metabolism in an organism or community that the file does not name
Subsystem of E3R01 (sirno/niche_expansion_data), a genome-scale metabolic model of an organism or community that the file does not name. It holds 20 reactions and 16 genes.
The model file names no subsystems; reactions are grouped by the subsystem or pathway that their identifiers have in BiGG, VMH, KEGG or MetaCyc, so a group may be only a fragment of its pathway.

1. 3-hydroxyisobutyryl-CoA hydrolase (3HBCOAHL), EC 3.1.2.4
   H2O + (S)-3-Hydroxyisobutyryl-CoA -> CoA + H+ + 3-Hydroxy-2-methylpropanoate  (cytosol)

2. Acetolactate synthase (ACLS), EC 2.2.1.6
   H+ + 2 Pyruvate -> (S)-2-Acetolactate + CO2  (cytosol)
   Genes: SEED_fig_6666666_289140_peg_2762 or SEED_fig_6666666_289140_peg_2763 or (SEED_fig_6666666_289140_peg_2762 and SEED_fig_6666666_289140_peg_2763)

3. Ketol-acid reductoisomerase (2,3-dihydroxy-3-methylbutanoate) (KARA1), EC 1.1.1.86
   (R)-2,3-Dihydroxy-3-methylbutanoate + NADP+ <-> (S)-2-Acetolactate + H+ + NADPH  (cytosol)
   Genes: SEED_fig_6666666_289140_peg_2764

4. Acyl CoA dehydrogenase  isobutyryl CoA (ACOADH2), EC 1.3.99.2
   O2 + 2 Isobutyryl-CoA -> 2 H2O + 2 2-Methylprop-2-enoyl-CoA  (cytosol)
   Genes: SEED_fig_6666666_289140_peg_1558

5. Dihydroxy-acid dehydratase (2,3-dihydroxy-3-methylbutanoate) (DHAD1), EC 4.2.1.9
   (R)-2,3-Dihydroxy-3-methylbutanoate -> 3-Methyl-2-oxobutanoate + H2O  (cytosol)
   Genes: SEED_fig_6666666_289140_peg_2761

6. 2-isopropylmalate synthase (IPPS), EC 2.3.3.13
   3-Methyl-2-oxobutanoate + Acetyl-CoA + H2O -> 3-Carboxy-3-hydroxy-4-methylpentanoate + CoA + H+  (cytosol)
   Genes: SEED_fig_6666666_289140_peg_2740

7. 2-isopropylmalate hydratase (IPPMIb), EC 4.2.1.33
   2-Isopropylmaleate + H2O <-> 3-Carboxy-3-hydroxy-4-methylpentanoate  (cytosol)
   Genes: SEED_fig_6666666_289140_peg_2741 or SEED_fig_6666666_289140_peg_2742 or (SEED_fig_6666666_289140_peg_2741 and SEED_fig_6666666_289140_peg_2742)

8. Valine dehydrogenase (VALDHr), EC 1.4.1.23, 1.4.1.9
   H2O + NAD+ + L-Valine <-> 3-Methyl-2-oxobutanoate + H+ + NADH + Ammonium  (cytosol)
   Genes: SEED_fig_6666666_289140_peg_3467

9. Valine transaminase (VALTA), EC 2.6.1.6
   2-Oxoglutarate + L-Valine <-> 3-Methyl-2-oxobutanoate + L-Glutamate  (cytosol)
   Genes: SEED_fig_6666666_289140_peg_1330 or SEED_fig_6666666_289140_peg_2442 or SEED_fig_6666666_289140_peg_2760

10. Isoleucine transaminase (ILETA), EC 2.6.1.42
   2-Oxoglutarate + L-Isoleucine <-> (S)-3-Methyl-2-oxopentanoate + L-Glutamate  (cytosol)
   Genes: SEED_fig_6666666_289140_peg_1330 or SEED_fig_6666666_289140_peg_2442 or SEED_fig_6666666_289140_peg_2760

11. Leucine transaminase (LEUTA), EC 2.6.1.67
   2-Oxoglutarate + L-Leucine <-> 4-Methyl-2-oxopentanoate + L-Glutamate  (cytosol)
   Genes: SEED_fig_6666666_289140_peg_1330 or SEED_fig_6666666_289140_peg_2442

12. Leucine transaminase (irreversible) (LEUTAi), EC 2.6.1.67
   4-Methyl-2-oxopentanoate + L-Glutamate -> 2-Oxoglutarate + L-Leucine  (cytosol)
   Genes: SEED_fig_6666666_289140_peg_2760

13. L leucine dehydrogenase (LLEUDr), EC 1.4.1.9
   H2O + L-Leucine + NAD+ <-> 4-Methyl-2-oxopentanoate + H+ + NADH + Ammonium  (cytosol)
   Genes: SEED_fig_6666666_289140_peg_3467

14. 3-isopropylmalate dehydrogenase (IPMD), EC 1.1.1.85
   3-Carboxy-2-hydroxy-4-methylpentanoate + NAD+ -> 3-Carboxy-4-methyl-2-oxopentanoate + H+ + NADH  (cytosol)
   Genes: SEED_fig_6666666_289140_peg_2743

15. 2-Oxo-4-methyl-3-carboxypentanoate decarboxylation (OMCDC), EC 1.1.1.85
   3-Carboxy-4-methyl-2-oxopentanoate + H+ -> 4-Methyl-2-oxopentanoate + CO2  (cytosol)
   Genes: none (spontaneous)

16. 3-isopropylmalate dehydratase (IPPMIa), EC 4.2.1.33
   3-Carboxy-2-hydroxy-4-methylpentanoate <-> 2-Isopropylmaleate + H2O  (cytosol)
   Genes: SEED_fig_6666666_289140_peg_2741 or SEED_fig_6666666_289140_peg_2742 or (SEED_fig_6666666_289140_peg_2741 and SEED_fig_6666666_289140_peg_2742)

17. L-threonine deaminase (THRD_L), EC 4.3.1.19
   L-Threonine -> 2-Oxobutanoate + Ammonium  (cytosol)
   Genes: SEED_fig_6666666_289140_peg_117 or SEED_fig_6666666_289140_peg_1689 or SEED_fig_6666666_289140_peg_2765

18. 2-aceto-2-hydroxybutanoate synthase (ACHBS), EC 2.2.1.6
   2-Oxobutanoate + H+ + Pyruvate -> (S)-2-Aceto-2-hydroxybutanoate + CO2  (cytosol)
   Genes: SEED_fig_6666666_289140_peg_2762 or SEED_fig_6666666_289140_peg_2763 or (SEED_fig_6666666_289140_peg_2762 and SEED_fig_6666666_289140_peg_2763)

19. Ketol-acid reductoisomerase (2-Acetolactate) (KARA2), EC 1.1.1.86
   (S)-2-Aceto-2-hydroxybutanoate + H+ + NADPH <-> (R)-2,3-Dihydroxy-3-methylpentanoate + NADP+  (cytosol)
   Genes: SEED_fig_6666666_289140_peg_2764

20. Dihydroxy-acid dehydratase (2,3-dihydroxy-3-methylpentanoate) (DHAD2), EC 4.2.1.9
   (R)-2,3-Dihydroxy-3-methylpentanoate -> (S)-3-Methyl-2-oxopentanoate + H2O  (cytosol)
   Genes: SEED_fig_6666666_289140_peg_2761